Pathway: Biosynthesis of secondary metabolites - Penicillium psychrofluorescens (part 2 of 3)
KEGG pathway ppsf01110
Organism: Penicillium psychrofluorescens (Eukaryotes > Fungi > Ascomycetes > Eurotiomycetes)
The steps and any description are KEGG's general ones. This genome's genes are matched to them by orthology.
Only part of this genome's gene assignments is listed here.

Further reactions
* 4alpha-Methyl-5alpha-ergosta-8,14,24(28)-trien-3beta-ol <=> 4alpha-Methylfecosterol. 4alpha-Methyl-5alpha-ergosta-8,14,24(28)-trien-3beta-ol + NADPH + H+ <=> 4alpha-Methylfecosterol + NADP+ (R07483, EC 1.3.1.70). Catalysed by Delta14-sterol reductase: erg24B.
* 4alpha-Methylfecosterol <=> 24-Methylenelophenol (R07484, EC 5.3.3.5). Catalysed by cholestenol Delta-isomerase: PFLUO_LOCUS1174 (300786647).
* Delta7-Avenasterol <=> 5-Dehydroavenasterol. Delta7-Avenasterol + 2 Ferrocytochrome b5 + Oxygen + 2 H+ <=> 5-Dehydroavenasterol + 2 Ferricytochrome b5 + 2 H2O (R07486, EC 1.14.19.20). Catalysed by Delta7-sterol 5-desaturase: PFLUO_LOCUS3086.
* Versicolorin A <=> 6-Demethylsterigmatocystin (R10481). Catalysed by oxidoreductase AflY: PFLUO_LOCUS7080 (300793208).
* 6-Demethylsterigmatocystin <=> Sterigmatocystin. S-Adenosyl-L-methionine + 6-Demethylsterigmatocystin <=> S-Adenosyl-L-homocysteine + Sterigmatocystin (R03112, EC 2.1.1.109). Catalysed by demethylsterigmatocystin 6-O-methyltransferase: PFLUO_LOCUS7886 (300794102).
* OPC8-CoA <=> trans-2-Enoyl-OPC8-CoA. OPC8-CoA + FAD <=> trans-2-Enoyl-OPC8-CoA + FADH2 (R07888, EC 1.3.3.6). Catalysed by acyl-CoA oxidase: PFLUO_LOCUS8498 (300794782).
* 3-Oxo-OPC8-CoA <=> OPC6-CoA. OPC6-CoA + Acetyl-CoA <=> CoA + 3-Oxo-OPC8-CoA (R07891, EC 2.3.1.16). Catalysed by acetyl-CoA acyltransferase 1: PFLUO_LOCUS2734, PFLUO_LOCUS9416.
* OPC6-CoA <=> trans-2-Enoyl-OPC6-CoA. OPC6-CoA + FAD <=> trans-2-Enoyl-OPC6-CoA + FADH2 (R07892, EC 1.3.3.6). Catalysed by acyl-CoA oxidase: PFLUO_LOCUS8498.
* 3-Oxo-OPC6-CoA <=> OPC4-CoA. OPC4-CoA + Acetyl-CoA <=> CoA + 3-Oxo-OPC6-CoA (R07895, EC 2.3.1.16). Catalysed by acetyl-CoA acyltransferase 1: PFLUO_LOCUS2734, PFLUO_LOCUS9416.
* OPC4-CoA <=> trans-2-Enoyl-OPC4-CoA. OPC4-CoA + FAD <=> trans-2-Enoyl-OPC4-CoA + FADH2 (R07896, EC 1.3.3.6). Catalysed by acyl-CoA oxidase: PFLUO_LOCUS8498.
* 3-Oxo-OPC4-CoA <=> (+)-7-Isojasmonic acid CoA. (+)-7-Isojasmonic acid CoA + Acetyl-CoA <=> CoA + 3-Oxo-OPC4-CoA (R07899, EC 2.3.1.16). Catalysed by acetyl-CoA acyltransferase 1: PFLUO_LOCUS2734, PFLUO_LOCUS9416.
* L-Phenylalanine <=> trans-Cinnamate. L-Phenylalanine <=> trans-Cinnamate + Ammonia (R00697, EC 4.3.1.24). Catalysed by phenylalanine ammonia-lyase: PFLUO_LOCUS2939 (300788607), PFLUO_LOCUS9617 (300796026).
* 4-Coumarate <=> p-Coumaroyl-CoA. ATP + 4-Coumarate + CoA <=> AMP + Diphosphate + p-Coumaroyl-CoA (R01616, EC 6.2.1.12). Catalysed by 4-coumarate--CoA ligase: PFLUO_LOCUS3383 (300789101), PFLUO_LOCUS518 (300791096), PFLUO_LOCUS5962 (300791965).
* ent-Kaurene <=> Kaur-16-en-18-ol. ent-Kaurene + [Reduced NADPH---hemoprotein reductase] + Oxygen <=> Kaur-16-en-18-ol + [Oxidized NADPH---hemoprotein reductase] + H2O (R06291, EC 1.14.14.86). Catalysed by ent-kaurene oxidase: PFLUO_LOCUS1388 (300786884).
* Kaur-16-en-18-ol <=> Kaur-16-en-18-al. Kaur-16-en-18-ol + [Reduced NADPH---hemoprotein reductase] + Oxygen <=> Kaur-16-en-18-al + [Oxidized NADPH---hemoprotein reductase] + 2 H2O (R06292, EC 1.14.14.86). Catalysed by ent-kaurene oxidase: PFLUO_LOCUS1388.
* Kaur-16-en-18-al <=> Kaur-16-en-18-oic acid. Kaur-16-en-18-al + [Reduced NADPH---hemoprotein reductase] + Oxygen <=> Kaur-16-en-18-oic acid + [Oxidized NADPH---hemoprotein reductase] + H2O (R06293, EC 1.14.14.86). Catalysed by ent-kaurene oxidase: PFLUO_LOCUS1388.
* trans-Anhydromevalonate 5-phosphate <=> Isopentenyl phosphate. trans-Anhydromevalonate 5-phosphate <=> Isopentenyl phosphate + CO2 (R12895, EC 4.1.1.126). Catalysed by flavin prenyltransferase: PFLUO_LOCUS2810 (300788465).
* L-Glutamate <=> L-Glutamyl-tRNA(Glu). tRNA(Glu) + L-Glutamate + ATP <=> L-Glutamyl-tRNA(Glu) + Diphosphate + AMP (R05578, EC 6.1.1.17). Catalysed by glutamyl-tRNA synthetase: PFLUO_LOCUS5569 (300791528), PFLUO_LOCUS7576 (300793758).
* 4-Hydroxybenzoate + all-trans-Polyprenyl diphosphate <=> 4-Hydroxy-3-polyprenylbenzoate. all-trans-Polyprenyl diphosphate + 4-Hydroxybenzoate <=> 4-Hydroxy-3-polyprenylbenzoate + Diphosphate (R05000, EC 2.5.1.39). Catalysed by 4-hydroxybenzoate polyprenyltransferase: PFLUO_LOCUS8447 (300794726).
* 4-Hydroxy-3-polyprenylbenzoate <=> 2-Polyprenylphenol. 2-Polyprenylphenol + CO2 <=> 4-Hydroxy-3-polyprenylbenzoate (R04985, EC 4.1.1.98). Catalysed by flavin prenyltransferase: PFLUO_LOCUS2810.
* 2-Methoxy-6-all-trans-polyprenyl-1,4-benzoquinol <=> 5-Methoxy-2-methyl-3-(all-trans-polyprenyl)benzene-1,4-diol. S-Adenosyl-L-methionine + 2-Methoxy-6-all-trans-polyprenyl-1,4-benzoquinol <=> S-Adenosyl-L-homocysteine + 5-Methoxy-2-methyl-3-(all-trans-polyprenyl)benzene-1,4-diol (R09737, EC 2.1.1.201). Catalysed by 2-methoxy-6-polyprenyl-1,4-benzoquinol methylase: PFLUO_LOCUS3025 (300788704).
* 3,4-Dihydroxy-L-phenylalanine <=> 4,5-seco-Dopa. 3,4-Dihydroxy-L-phenylalanine + Oxygen <=> 4,5-seco-Dopa (R08836, EC 1.13.11.-). Catalysed by 4,5-DOPA dioxygenase extradiol: PFLUO_LOCUS3197 (300788894).
* D-Mannose 6-phosphate <=> D-Mannose 1-phosphate (R01818, EC 5.4.2.8). Catalysed by phosphomannomutase: sec53 (300787484).
* D-Mannose 1-phosphate <=> GDP-mannose. GTP + D-Mannose 1-phosphate <=> Diphosphate + GDP-mannose (R00885, EC 2.7.7.13). Catalysed by mannose-1-phosphate guanylyltransferase: PFLUO_LOCUS2972 (300788644), PFLUO_LOCUS9027 (300795371).
* Indoleglycerol phosphate <=> Indole. Indoleglycerol phosphate <=> Indole + D-Glyceraldehyde 3-phosphate (R02340, EC 4.2.1.20). Catalysed by tryptophan synthase beta chain: PFLUO_LOCUS9432.
* L-Methionine <=> S-Adenosyl-L-methionine. Orthophosphate + Diphosphate + S-Adenosyl-L-methionine <=> ATP + L-Methionine + H2O (R00177, EC 2.5.1.6). Catalysed by S-adenosylmethionine synthetase: PFLUO_LOCUS5273 (300791200), PFLUO_LOCUS5724 (300791701).
* Phosphoenolpyruvate + D-Erythrose 4-phosphate <=> 2-Dehydro-3-deoxy-D-arabino-heptonate 7-phosphate. Phosphoenolpyruvate + D-Erythrose 4-phosphate + H2O <=> 2-Dehydro-3-deoxy-D-arabino-heptonate 7-phosphate + Orthophosphate (R01826, EC 2.5.1.54). Catalysed by 3-deoxy-7-phosphoheptulonate synthase: PFLUO_LOCUS154 (300787053), PFLUO_LOCUS2736 (300788382), PFLUO_LOCUS3134 (300788825), PFLUO_LOCUS7917 (300794137).
* 3-Dehydroquinate <=> 3-Dehydroshikimate. 3-Dehydroquinate <=> 3-Dehydroshikimate + H2O (R03084, EC 4.2.1.10). Catalysed by 3-dehydroquinate dehydratase I: PFLUO_LOCUS8236 (300794492); 3-dehydroquinate dehydratase II: PFLUO_LOCUS2268 (300787862), PFLUO_LOCUS5233 (300791156).
* 5-O-(1-Carboxyvinyl)-3-phosphoshikimate <=> Chorismate. 5-O-(1-Carboxyvinyl)-3-phosphoshikimate <=> Chorismate + Orthophosphate (R01714, EC 4.2.3.5). Catalysed by chorismate synthase: PFLUO_LOCUS1877 (300787427).
* L-Tryptophan <=> Tryptamine. L-Tryptophan <=> Tryptamine + CO2 (R00685, EC 4.1.1.105, 4.1.1.28). Catalysed by aromatic-L-amino-acid/L-tryptophan decarboxylase: PFLUO_LOCUS69 (300793006).
* O-Acetyl-L-serine + Hydrogen sulfide <=> L-Cysteine. O-Acetyl-L-serine + Hydrogen sulfide <=> L-Cysteine + Acetate (R00897, EC 2.5.1.47). Catalysed by cysteine synthase: PFLUO_LOCUS2051 (300787622), PFLUO_LOCUS5734 (300791712); O-acetylhomoserine/O-acetylserine sulfhydrylase: PFLUO_LOCUS6515 (300792580).
* 3-Dehydroshikimate <=> 3,4-Dihydroxybenzoate. 3-Dehydroshikimate <=> 3,4-Dihydroxybenzoate + H2O (R01627, EC 4.2.1.118). Catalysed by 3-dehydroshikimate dehydratase: PFLUO_LOCUS23 (300787897), PFLUO_LOCUS5228 (300791150), PFLUO_LOCUS8167 (300794415).
* L-Histidine => Hercynine. L-Histidine + 3 S-Adenosyl-L-methionine + H+ <=> Hercynine + 3 S-Adenosyl-L-homocysteine (R01169, EC 2.1.1.44). Catalysed by L-histidine Nalpha-methyltransferase / hercynylcysteine S-oxide synthase: PFLUO_LOCUS7651 (300793842).
* N5-Hydroxy-L-ornithine => N5-Acetyl-N5-hydroxy-L-ornithine. N5-Hydroxy-L-ornithine + Acetyl-CoA <=> N5-Acetyl-N5-hydroxy-L-ornithine + CoA (R13749, EC 2.3.1.-). Catalysed by N5-hydroxyornithine acetyltransferase: PFLUO_LOCUS7063 (300793189).
* trans,trans-Farnesyl diphosphate <=> ditrans,polycis-Polyprenyl diphosphate. trans,trans-Farnesyl diphosphate + n Isopentenyl diphosphate <=> ditrans,polycis-Polyprenyl diphosphate + n Diphosphate (R05556, EC 2.5.1.87). Catalysed by ditrans,polycis-polyprenyl diphosphate synthase: PFLUO_LOCUS9010 (300795353); dehydrodolichyl diphosphate syntase complex subunit NUS1: PFLUO_LOCUS4200 (300790010).
* trans,trans-Farnesyl diphosphate <=> S-Farnesyl protein. trans,trans-Farnesyl diphosphate + Protein-cysteine <=> S-Farnesyl protein + Diphosphate (R09844, EC 2.5.1.58). Catalysed by protein farnesyltransferase/geranylgeranyltransferase type-1 subunit alpha: ramB (300794277).
* S-Farnesyl protein <=> Protein C-terminal S-farnesyl-L-cysteine. S-Farnesyl protein + H2O <=> Protein C-terminal S-farnesyl-L-cysteine + Peptide (R09845, EC 3.4.24.84). Catalysed by STE24 endopeptidase: PFLUO_LOCUS8070 (300794308); intramembrane prenyl-peptidase: PFLUO_LOCUS3119 (300788808).
* Protein C-terminal S-farnesyl-L-cysteine <=> Protein C-terminal S-farnesyl-L-cysteine methyl ester. S-Adenosyl-L-methionine + Protein C-terminal S-farnesyl-L-cysteine <=> S-Adenosyl-L-homocysteine + Protein C-terminal S-farnesyl-L-cysteine methyl ester (R04496, EC 2.1.1.100). Catalysed by protein-S-isoprenylcysteine O-methyltransferase: PFLUO_LOCUS9423 (300795811).
* Farnesylcysteine <=> 2-trans,6-trans-Farnesal. Farnesylcysteine + Oxygen + H2O <=> 2-trans,6-trans-Farnesal + L-Cysteine + Hydrogen peroxide (R09562, EC 1.8.3.5, 1.8.3.6). Catalysed by prenylcysteine oxidase / farnesylcysteine lyase: PFLUO_LOCUS4518 (300790362).
* Lanosterol <=> 4,4-Dimethyl-5alpha-cholesta-8,14,24-trien-3beta-ol. Lanosterol + 6 Reduced ferredoxin + 6 H+ + 3 Oxygen <=> 4,4-Dimethyl-5alpha-cholesta-8,14,24-trien-3beta-ol + Formate + 6 Oxidized ferredoxin + 4 H2O (R12323, EC 1.14.15.36). Catalysed by sterol 14alpha-demethylase: PFLUO_LOCUS1980.
* Acetyl-CoA + Oxaloacetate <=> Citrate. ATP + Citrate + CoA <=> ADP + Orthophosphate + Acetyl-CoA + Oxaloacetate (R00352, EC 2.3.3.8). Catalysed by ATP citrate (pro-S)-lyase: aclA (300793570), PFLUO_LOCUS7407 (300793571).
* Acetyl-CoA <=> Malonyl-CoA. ATP + Acetyl-CoA + HCO3- <=> ADP + Orthophosphate + Malonyl-CoA (R00742, EC 6.4.1.2). Catalysed by acetyl-CoA carboxylase / biotin carboxylase 1: PFLUO_LOCUS9456 (300795847).
* Acetaldehyde <=> Acetate. Acetaldehyde + NAD+ + H2O <=> Acetate + NADH + H+ (R00710, EC 1.2.1.3). Catalysed by aldehyde dehydrogenase (NAD+): PFLUO_LOCUS134 (300786831), PFLUO_LOCUS1831 (300787377), PFLUO_LOCUS2202 (300787790), PFLUO_LOCUS3222 (300788923), PFLUO_LOCUS3696 (300789448), PFLUO_LOCUS6773 (300792866), PFLUO_LOCUS7325 (300793480), PFLUO_LOCUS7931 (300794153), PFLUO_LOCUS8245 (300794502), PFLUO_LOCUS9336 (300795714).
* Acetate <=> Acetyl-CoA. ATP + Acetate + CoA <=> AMP + Diphosphate + Acetyl-CoA (R00235, EC 6.2.1.1). Catalysed by acetyl-CoA synthetase: PFLUO_LOCUS9088 (300795438).
* Propanoyl-CoA + Acetyl-CoA <=> 2-Methylacetoacetyl-CoA. Propanoyl-CoA + Acetyl-CoA <=> CoA + 2-Methylacetoacetyl-CoA (R00927, EC 2.3.1.16). Catalysed by acetyl-CoA acyltransferase 1: PFLUO_LOCUS2734, PFLUO_LOCUS9416.
* cis-beta-D-Glucosyl-2-hydroxycinnamate <=> cis-2-Hydroxycinnamate. cis-beta-D-Glucosyl-2-hydroxycinnamate + H2O <=> cis-2-Hydroxycinnamate + D-Glucose (R04998, EC 3.2.1.21). Catalysed by beta-glucosidase: PFLUO_LOCUS1007 (300786462), PFLUO_LOCUS4607 (300790461), PFLUO_LOCUS7895 (300794112); beta-glucosidase: PFLUO_LOCUS1616 (300787138), PFLUO_LOCUS1923 (300787479), PFLUO_LOCUS2783 (300788434), PFLUO_LOCUS3204 (300788903), PFLUO_LOCUS3296 (300789004), PFLUO_LOCUS3876 (300789648), PFLUO_LOCUS4158 (300789962), PFLUO_LOCUS4686 (300790548), PFLUO_LOCUS5166 (300791081), PFLUO_LOCUS6111 (300792132), PFLUO_LOCUS6151 (300792176), PFLUO_LOCUS6284 (300792323), PFLUO_LOCUS8502 (300794788), PFLUO_LOCUS8647 (300794948).
* trans-Cinnamate <=> Cinnamoyl-CoA. ATP + trans-Cinnamate + CoA <=> AMP + Diphosphate + Cinnamoyl-CoA (R02255, EC 6.2.1.12). Catalysed by 4-coumarate--CoA ligase: PFLUO_LOCUS3383, PFLUO_LOCUS518, PFLUO_LOCUS5962.
* Very-long-chain acyl-CoA + Malonyl-CoA <=> Very-long-chain 3-oxoacyl-CoA. Very-long-chain acyl-CoA + Malonyl-CoA <=> Very-long-chain 3-oxoacyl-CoA + CO2 + CoA (R10825, EC 2.3.1.199). Catalysed by fatty acid elongase 3: PFLUO_LOCUS5679 (300791650).
* 4-Hydroxybenzoate + all-trans-Nonaprenyl diphosphate <=> 3-Nonaprenyl-4-hydroxybenzoate. all-trans-Nonaprenyl diphosphate + 4-Hydroxybenzoate <=> Diphosphate + 3-Nonaprenyl-4-hydroxybenzoate (R07273, EC 2.5.1.39). Catalysed by 4-hydroxybenzoate polyprenyltransferase: PFLUO_LOCUS8447.
* Versicolorin B <=> Dihydrodemethylsterigmatocystin (R10480). Catalysed by oxidoreductase AflY: PFLUO_LOCUS7080.
* Dihydrodemethylsterigmatocystin <=> Dihydrosterigmatocystin. S-Adenosyl-L-methionine + Dihydrodemethylsterigmatocystin <=> S-Adenosyl-L-homocysteine + Dihydrosterigmatocystin (R10403, EC 2.1.1.109). Catalysed by demethylsterigmatocystin 6-O-methyltransferase: PFLUO_LOCUS7886.
* L-Aspartate <=> Oxaloacetate. L-Aspartate + 2-Oxoglutarate <=> Oxaloacetate + L-Glutamate (R00355, EC 2.6.1.1). Catalysed by aspartate aminotransferase, cytoplasmic: PFLUO_LOCUS3273, PFLUO_LOCUS3731; aspartate aminotransferase, mitochondrial: PFLUO_LOCUS6642.
* Oxaloacetate <=> Phosphoenolpyruvate. ATP + Oxaloacetate <=> ADP + Phosphoenolpyruvate + CO2 (R00341, EC 4.1.1.49). Catalysed by phosphoenolpyruvate carboxykinase (ATP): acuF (300788636).
* Pyruvate <=> Phosphoenolpyruvate. ATP + Pyruvate <=> ADP + Phosphoenolpyruvate (R00200, EC 2.7.1.40). Catalysed by pyruvate kinase: PFLUO_LOCUS4309 (300790130).
* Pyruvate <=> Acetyl-CoA. Pyruvate + CoA + NAD+ <=> Acetyl-CoA + CO2 + NADH + H+ (R00209, EC 1.2.1.104). Catalysed by pyruvate dehydrogenase E1 component subunit alpha: PFLUO_LOCUS2562 (300788189), PFLUO_LOCUS4654 (300790513); pyruvate dehydrogenase E1 component subunit beta: PFLUO_LOCUS863 (300794929); dihydrolipoyl dehydrogenase: PFLUO_LOCUS486; pyruvate dehydrogenase E2 component (dihydrolipoyllysine-residue acetyltransferase): PFLUO_LOCUS8338 (300794605).
* 4-Coumarate <=> 4-Hydroxystyrene. 4-Coumarate <=> 4-Hydroxystyrene + CO2 (R02952, EC 4.1.1.102). Catalysed by flavin prenyltransferase: PFLUO_LOCUS2810.
* Caffeate <=> Caffeoyl-CoA. ATP + Caffeate + CoA <=> AMP + Diphosphate + Caffeoyl-CoA (R01943, EC 6.2.1.12). Catalysed by 4-coumarate--CoA ligase: PFLUO_LOCUS3383, PFLUO_LOCUS518, PFLUO_LOCUS5962.
* Ferulate <=> Feruloyl-CoA. ATP + Ferulate + CoA <=> AMP + Diphosphate + Feruloyl-CoA (R02194, EC 6.2.1.12). Catalysed by 4-coumarate--CoA ligase: PFLUO_LOCUS3383, PFLUO_LOCUS518, PFLUO_LOCUS5962.
* Sinapyl alcohol <=> Syringyl lignin (R03919, EC 1.11.1.21). Catalysed by catalase-peroxidase: cat2 (300795935).
* Sinapate <=> Sinapoyl-CoA. ATP + Sinapate + CoA <=> AMP + Diphosphate + Sinapoyl-CoA (R02221, EC 6.2.1.12). Catalysed by 4-coumarate--CoA ligase: PFLUO_LOCUS3383, PFLUO_LOCUS518, PFLUO_LOCUS5962.
* 5-Hydroxyferulic acid <=> 5-Hydroxyferuloyl-CoA. 5-Hydroxyferulic acid + CoA + ATP <=> 5-Hydroxyferuloyl-CoA + AMP + Diphosphate (R06583, EC 6.2.1.12). Catalysed by 4-coumarate--CoA ligase: PFLUO_LOCUS3383, PFLUO_LOCUS518, PFLUO_LOCUS5962.
* 3,4-Dihydroxy-L-phenylalanine <=> Dopamine. 3,4-Dihydroxy-L-phenylalanine <=> Dopamine + CO2 (R02080, EC 4.1.1.28). Catalysed by aromatic-L-amino-acid/L-tryptophan decarboxylase: PFLUO_LOCUS69.
* Dopamine <=> 3,4-Dihydroxyphenylacetaldehyde. Dopamine + H2O + Oxygen <=> 3,4-Dihydroxyphenylacetaldehyde + Ammonia + Hydrogen peroxide (R04300, EC 1.4.3.21, 1.4.3.4). Catalysed by monoamine oxidase: PFLUO_LOCUS5609 (300791573); primary-amine oxidase: PFLUO_LOCUS2206 (300787794), PFLUO_LOCUS2647 (300788283), PFLUO_LOCUS2713 (300788357), PFLUO_LOCUS5449 (300791395), PFLUO_LOCUS5783 (300791766), PFLUO_LOCUS6157 (300792182), PFLUO_LOCUS7069 (300793195), PFLUO_LOCUS8244 (300794501), PFLUO_LOCUS9562 (300795965).
* L-Tyrosine <=> 3-(4-Hydroxyphenyl)pyruvate. L-Tyrosine + H2O + Oxygen <=> 3-(4-Hydroxyphenyl)pyruvate + Ammonia + Hydrogen peroxide (R00729, EC 1.4.3.2). Catalysed by L-amino-acid oxidase: PFLUO_LOCUS4400 (300790232).
* L-Tyrosine <=> 3,4-Dihydroxy-L-phenylalanine. L-Tyrosine + Oxygen <=> 3,4-Dihydroxy-L-phenylalanine + H2O (R00731, EC 1.14.18.1). Catalysed by tyrosinase: PFLUO_LOCUS2676 (300788315), PFLUO_LOCUS4275 (300790092), PFLUO_LOCUS7847 (300794059), PFLUO_LOCUS9514 (300795912).
* L-Tyrosine <=> 3-(4-Hydroxyphenyl)pyruvate. L-Tyrosine + 2-Oxoglutarate <=> 3-(4-Hydroxyphenyl)pyruvate + L-Glutamate (R00734, EC 2.6.1.1, 2.6.1.5, 2.6.1.57, 2.6.1.9). Catalysed by histidinol-phosphate aminotransferase: PFLUO_LOCUS956; aromatic amino acid aminotransferase I / 2-aminoadipate transaminase: PFLUO_LOCUS2359, PFLUO_LOCUS2802; aspartate aminotransferase, cytoplasmic: PFLUO_LOCUS3273, PFLUO_LOCUS3731; aspartate aminotransferase, mitochondrial: PFLUO_LOCUS6642; bifunctional aspartate aminotransferase and glutamate/aspartate-prephenate aminotransferase: PFLUO_LOCUS336.
* L-Tyrosine <=> Tyramine. L-Tyrosine <=> Tyramine + CO2 (R00736, EC 4.1.1.28). Catalysed by aromatic-L-amino-acid/L-tryptophan decarboxylase: PFLUO_LOCUS69.
* Tyramine <=> Dopamine. Tyramine + Oxygen + NADH + H+ <=> Dopamine + NAD+ + H2O (R02383, EC 1.14.18.1). Catalysed by tyrosinase: PFLUO_LOCUS2676, PFLUO_LOCUS4275, PFLUO_LOCUS7847, PFLUO_LOCUS9514.
* Coniferyl alcohol <=> Guaiacyl lignin (R02596, EC 1.11.1.21). Catalysed by catalase-peroxidase: cat2.
* 4-Coumaryl alcohol <=> p-Hydroxyphenyl lignin (R04007, EC 1.11.1.21). Catalysed by catalase-peroxidase: cat2.
* Dimethylallyl diphosphate <=> tRNA containing 6-isopentenyladenosine. Dimethylallyl diphosphate + tRNA adenine <=> Diphosphate + tRNA containing 6-isopentenyladenosine (R01122, EC 2.5.1.75). Catalysed by tRNA dimethylallyltransferase: PFLUO_LOCUS3096 (300788782).
* Menaquinone <=> Menaquinol. Menaquinone + H+ + NADH <=> Menaquinol + NAD+ (R02964, EC 1.6.5.2). Catalysed by NAD(P)H dehydrogenase (quinone): pst2 (300793224).
* Phylloquinol <=> Phylloquinone. Phylloquinone + NADH + H+ <=> Phylloquinol + NAD+ (R03816, EC 1.6.5.2). Catalysed by NAD(P)H dehydrogenase (quinone): pst2.
* L-Glutamate <=> 2-Oxoglutarate. 2 L-Glutamate + NAD+ <=> L-Glutamine + 2-Oxoglutarate + NADH + H+ (R00093, EC 1.4.1.14). Catalysed by glutamate synthase (NADH): PFLUO_LOCUS6571 (300792642).
* 2-Oxoglutarate <=> (R)-2-Hydroxybutane-1,2,4-tricarboxylate. Acetyl-CoA + H2O + 2-Oxoglutarate <=> (R)-2-Hydroxybutane-1,2,4-tricarboxylate + CoA (R00271, EC 2.3.3.14). Catalysed by homocitrate synthase: hcsA (300792716).
* (R)-2-Hydroxybutane-1,2,4-tricarboxylate <=> (Z)-But-1-ene-1,2,4-tricarboxylate. (R)-2-Hydroxybutane-1,2,4-tricarboxylate <=> (Z)-But-1-ene-1,2,4-tricarboxylate + H2O (R03444, EC 4.2.1.-). Catalysed by homoaconitase: PFLUO_LOCUS1861 (300787410).
* 2-Oxoglutarate <=> Succinyl-CoA. 2-Oxoglutarate + CoA + NAD+ <=> Succinyl-CoA + CO2 + NADH + H+ (R08549, EC 1.2.1.105). Catalysed by 2-oxoglutarate dehydrogenase E1 component: kgd1 (300795239); dihydrolipoyl dehydrogenase: PFLUO_LOCUS486; 2-oxoglutarate dehydrogenase E2 component (dihydrolipoamide succinyltransferase): PFLUO_LOCUS839 (300794662).
* L-Glutamate <=> L-Glutamyl 5-phosphate. ATP + L-Glutamate <=> ADP + L-Glutamyl 5-phosphate (R00239, EC 2.7.2.11). Catalysed by glutamate 5-kinase: PFLUO_LOCUS9177 (300795537).
* L-Glutamate <=> N-Acetyl-L-glutamate. Acetyl-CoA + L-Glutamate <=> CoA + N-Acetyl-L-glutamate (R00259, EC 2.3.1.1). Catalysed by amino-acid N-acetyltransferase: arg2 (300789748).
* N-Acetyl-L-glutamate <=> N-Acetyl-L-glutamate 5-phosphate. ATP + N-Acetyl-L-glutamate <=> ADP + N-Acetyl-L-glutamate 5-phosphate (R02649, EC 2.7.2.8). Catalysed by N-acetyl-gamma-glutamyl-phosphate reductase / acetylglutamate kinase: argEF (300788900).
* Uroporphyrinogen I <=> Coproporphyrinogen I. Uroporphyrinogen I <=> Coproporphyrinogen I + 4 CO2 (R04972, EC 4.1.1.37). Catalysed by uroporphyrinogen decarboxylase: PFLUO_LOCUS7210.
* Coproporphyrinogen III <=> Coproporphyrin III. Coproporphyrinogen III + 3 Oxygen <=> Coproporphyrin III + 3 Hydrogen peroxide (R04178, EC 1.3.3.15). Catalysed by protoporphyrinogen/coproporphyrinogen III oxidase: hem14.
* Heme <=> Heme O. Heme + H2O + trans,trans-Farnesyl diphosphate <=> Heme O + Diphosphate (R07411, EC 2.5.1.141). Catalysed by heme o synthase: cox10 (300794201).
* 3-Phospho-D-glycerate <=> 3-Phospho-D-glyceroyl phosphate. ATP + 3-Phospho-D-glycerate <=> ADP + 3-Phospho-D-glyceroyl phosphate (R01512, EC 2.7.2.3). Catalysed by phosphoglycerate kinase: pgkA (300791247).
* L-Serine <=> Pyruvate. L-Serine <=> Pyruvate + Ammonia (R00220, EC 4.3.1.17, 4.3.1.19). Catalysed by threonine dehydratase: PFLUO_LOCUS2169 (300787752), PFLUO_LOCUS8005 (300794236); L-serine/L-threonine ammonia-lyase: PFLUO_LOCUS1860 (300787409), PFLUO_LOCUS8038 (300794272).
* L-Serine <=> O-Phospho-L-serine. O-Phospho-L-serine + H2O <=> L-Serine + Orthophosphate (R00582, EC 3.1.3.3). Catalysed by phosphoserine phosphatase: PFLUO_LOCUS699 (300793106).
* O-Phospho-L-serine <=> 3-Phosphonooxypyruvate. O-Phospho-L-serine + 2-Oxoglutarate <=> 3-Phosphonooxypyruvate + L-Glutamate (R04173, EC 2.6.1.52). Catalysed by phosphoserine aminotransferase: PFLUO_LOCUS3109 (300788797).
* L-Serine <=> L-Cysteine. L-Serine + Hydrogen sulfide <=> L-Cysteine + H2O (R00891, EC 4.2.1.22). Catalysed by cystathionine beta-synthase: PFLUO_LOCUS9181 (300795542).
* L-Serine <=> L-Cystathionine. L-Serine + L-Homocysteine <=> L-Cystathionine + H2O (R01290, EC 4.2.1.22). Catalysed by cystathionine beta-synthase: PFLUO_LOCUS9181.
* L-Cystathionine <=> L-Homocysteine. L-Cystathionine + H2O <=> L-Homocysteine + Ammonia + Pyruvate (R01286, EC 4.4.1.13). Catalysed by cysteine-S-conjugate beta-lyase: PFLUO_LOCUS3684 (300789435).
* 2-Oxo-5-methylthiopentanoic acid <=> Homomethionine. 2-Oxo-5-methylthiopentanoic acid + L-Amino acid <=> Homomethionine + 2-Oxo acid (R08622, EC 2.6.1.-). Catalysed by branched-chain amino acid aminotransferase: PFLUO_LOCUS103, PFLUO_LOCUS3823, PFLUO_LOCUS62, PFLUO_LOCUS8468.
* L-Homocysteine <=> L-Methionine. 5-Methyltetrahydropteroyltri-L-glutamate + L-Homocysteine <=> Tetrahydropteroyltri-L-glutamate + L-Methionine (R04405, EC 2.1.1.14). Catalysed by 5-methyltetrahydropteroyltriglutamate--homocysteine methyltransferase: PFLUO_LOCUS8095 (300794335).
* L-Homocysteine <=> L-Methionine. S-Methyl-L-methionine + L-Homocysteine <=> 2 L-Methionine (R11063, EC 2.1.1.10). Catalysed by homocysteine S-methyltransferase: PFLUO_LOCUS6187 (300792215).
* 2-Phospho-D-glycerate <=> Phosphoenolpyruvate. 2-Phospho-D-glycerate <=> Phosphoenolpyruvate + H2O (R00658, EC 4.2.1.11). Catalysed by enolase 1/2/3: aspf22 (300787459), PFLUO_LOCUS5224 (300791146).
* 2-Phospho-D-glycerate <=> 3-Phospho-D-glycerate (R01518, EC 5.4.2.12). Catalysed by 2,3-bisphosphoglycerate-independent phosphoglycerate mutase: PFLUO_LOCUS4429 (300790263).
* Ammonia <=> L-Glutamine. L-Glutamine + H2O <=> L-Glutamate + Ammonia (R00256, EC 6.3.5.5). Catalysed by carbamoyl-phosphate synthase large subunit: PFLUO_LOCUS3770; carbamoyl-phosphate synthase small subunit: cpa1; carbamoyl-phosphate synthase / aspartate carbamoyltransferase: PFLUO_LOCUS7339.
* L-Proline <=> (S)-1-Pyrroline-5-carboxylate. L-Proline + NAD+ <=> (S)-1-Pyrroline-5-carboxylate + NADH + H+ (R01248, EC 1.5.1.2). Catalysed by pyrroline-5-carboxylate reductase: PFLUO_LOCUS3282 (300788989), PFLUO_LOCUS7059 (300793184), PFLUO_LOCUS9603 (300796011).
* L-Proline <=> (S)-1-Pyrroline-5-carboxylate. L-Proline + NADP+ <=> (S)-1-Pyrroline-5-carboxylate + NADPH + H+ (R01251, EC 1.5.1.2). Catalysed by pyrroline-5-carboxylate reductase: PFLUO_LOCUS3282, PFLUO_LOCUS7059, PFLUO_LOCUS9603.
* ATP + Glycerol <=> ADP + sn-Glycerol 3-phosphate (R00847, EC 2.7.1.30). Catalysed by glycerol kinase: PFLUO_LOCUS6623 (300792700), PFLUO_LOCUS9031 (300795376).
* Links sn-Glycerol 3-phosphate and Glycerol. sn-Glycerol 3-phosphate + H2O <=> Glycerol + Orthophosphate (R00841, EC 3.1.3.21). Catalysed by glycerol-1-phosphatase: PFLUO_LOCUS5288 (300791216).
* ATP + Glycerone <=> ADP + Glycerone phosphate (R01011, EC 2.7.1.29). Catalysed by triose/dihydroxyacetone kinase / FAD-AMP lyase (cyclizing): PFLUO_LOCUS5002 (300790901).
* Links D-Glyceraldehyde and D-Glycerate. D-Glyceraldehyde + NAD+ + H2O <=> D-Glycerate + NADH + H+ (R01752, EC 1.2.1.3). Catalysed by aldehyde dehydrogenase (NAD+): PFLUO_LOCUS134, PFLUO_LOCUS1831, PFLUO_LOCUS2202, PFLUO_LOCUS3222, PFLUO_LOCUS3696, PFLUO_LOCUS6773, PFLUO_LOCUS7325, PFLUO_LOCUS7931, PFLUO_LOCUS8245, PFLUO_LOCUS9336.
* Links Glycerol and Glycerone. Glycerol + NADP+ <=> Glycerone + NADPH + H+ (R01039, EC 1.1.1.156). Catalysed by glycerol 2-dehydrogenase (NADP+): PFLUO_LOCUS6427 (300792482).
* Links Triacylglycerol and 1,2-Diacyl-sn-glycerol. Triacylglycerol + H2O <=> 1,2-Diacyl-sn-glycerol + Fatty acid (R02250, EC 3.1.1.3). Catalysed by triacylglycerol lipase: PFLUO_LOCUS3514 (300789247); TAG lipase / steryl ester hydrolase / phospholipase A2 / LPA acyltransferase: PFLUO_LOCUS7952 (300794176); lipase ATG15: atg15 (300789661).
* 1,2-Diacyl-sn-glycerol <=> Phosphatidate. Phosphatidate + H2O <=> 1,2-Diacyl-sn-glycerol + Orthophosphate (R02239, EC 3.1.3.4). Catalysed by phosphatidate phosphatase LPIN: PFLUO_LOCUS1026 (300786483); diacylglycerol diphosphate phosphatase / phosphatidate phosphatase: PFLUO_LOCUS4122 (300789923), PFLUO_LOCUS7883 (300794099).
* Phosphatidylserine <=> Phosphatidylethanolamine. Phosphatidylserine <=> Phosphatidylethanolamine + CO2 (R02055, EC 4.1.1.65). Catalysed by phosphatidylserine decarboxylase: PFLUO_LOCUS1097 (300786561), PFLUO_LOCUS2129 (300787708), PFLUO_LOCUS3448 (300789173).
* Phosphatidylethanolamine <=> Phosphatidate. Phosphatidylethanolamine + H2O <=> Ethanolamine + Phosphatidate (R02051, EC 3.1.4.4). Catalysed by phospholipase D1/2: pld2 (300793725), pld3 (300794385), pldA (300794610).
* Phosphatidylcholine <=> Phosphatidate. Phosphatidylcholine + H2O <=> Phosphatidate + Choline (R01310, EC 3.1.4.4). Catalysed by phospholipase D1/2: pld2, pld3, pldA.
* Phosphatidate <=> 1-Acyl-sn-glycerol 3-phosphate. Phosphatidate + CoA <=> 1-Acyl-sn-glycerol 3-phosphate + Acyl-CoA (R02241, EC 2.3.1.51). Catalysed by lysophosphatidate acyltransferase: PFLUO_LOCUS9450 (300795841); lysophospholipid acyltransferase: PFLUO_LOCUS3121 (300788811); TAG lipase / steryl ester hydrolase / phospholipase A2 / LPA acyltransferase: PFLUO_LOCUS7952; 1-acylglycerol-3-phosphate O-acyltransferase: PFLUO_LOCUS2261 (300787855).
* Phosphatidylcholine <=> 1,2-Diacyl-sn-glycerol. Phosphatidylcholine + H2O <=> 1,2-Diacyl-sn-glycerol + Choline phosphate (R01312, EC 3.1.4.3). Catalysed by phospholipase C: PFLUO_LOCUS1094 (300786558), PFLUO_LOCUS596 (300791962), PFLUO_LOCUS9594 (300796000).
* Links 1,2-Diacyl-sn-glycerol and Triacylglycerol. Phospholipid + 1,2-Diacyl-sn-glycerol <=> Lysophospholipid + Triacylglycerol (R05333, EC 2.3.1.158). Catalysed by phospholipid:diacylglycerol acyltransferase: PFLUO_LOCUS4489 (300790329).
* Links Triacylglycerol and 1,2-Diacyl-sn-glycerol. Triacylglycerol + CoA <=> 1,2-Diacyl-sn-glycerol + Acyl-CoA (R02251, EC 2.3.1.20). Catalysed by diacylglycerol O-acyltransferase 1: PFLUO_LOCUS9095 (300795446).
* 1,2-Diacyl-sn-glycerol <=> Phosphatidate. CTP + 1,2-Diacyl-sn-glycerol <=> CDP + Phosphatidate (R09944, EC 2.7.1.174). Catalysed by diacylglycerol kinase (CTP): PFLUO_LOCUS1676 (300787204).
* Phosphatidylcholine <=> (9Z,12Z,15Z)-Octadecatrienoic acid. Phosphatidylcholine + H2O <=> 1-Acyl-sn-glycero-3-phosphocholine + (9Z,12Z,15Z)-Octadecatrienoic acid (R07859, EC 3.1.1.4). Catalysed by TAG lipase / steryl ester hydrolase / phospholipase A2 / LPA acyltransferase: PFLUO_LOCUS7952; cytosolic phospholipase A2: PFLUO_LOCUS4020 (300789810).
* Phosphatidylethanolamine <=> 1,2-Diacyl-sn-glycerol. Phosphatidylethanolamine + H2O <=> 1,2-Diacyl-sn-glycerol + Ethanolamine phosphate (R02052, EC 3.1.4.3). Catalysed by phospholipase C: PFLUO_LOCUS1094, PFLUO_LOCUS596, PFLUO_LOCUS9594.
* Phosphatidylethanolamine <=> Phosphatidyl-N-methylethanolamine. S-Adenosyl-L-methionine + Phosphatidylethanolamine <=> S-Adenosyl-L-homocysteine + Phosphatidyl-N-methylethanolamine (R02056, EC 2.1.1.17). Catalysed by phosphatidylethanolamine/phosphatidyl-N-methylethanolamine N-methyltransferase: PFLUO_LOCUS7771 (300793975); phosphatidylethanolamine N-methyltransferase: PFLUO_LOCUS7609 (300793795).
* Phosphatidyl-N-methylethanolamine <=> Phosphatidyl-N-dimethylethanolamine. S-Adenosyl-L-methionine + Phosphatidyl-N-methylethanolamine <=> S-Adenosyl-L-homocysteine + Phosphatidyl-N-dimethylethanolamine (R03424, EC 2.1.1.71). Catalysed by phosphatidylethanolamine/phosphatidyl-N-methylethanolamine N-methyltransferase: PFLUO_LOCUS7771.
* Phosphatidyl-N-dimethylethanolamine <=> Phosphatidylcholine. S-Adenosyl-L-methionine + Phosphatidyl-N-dimethylethanolamine <=> S-Adenosyl-L-homocysteine + Phosphatidylcholine (R01320, EC 2.1.1.71). Catalysed by phosphatidylethanolamine/phosphatidyl-N-methylethanolamine N-methyltransferase: PFLUO_LOCUS7771.
* Phosphatidylethanolamine <=> 1,2-Diacyl-sn-glycerol. CDP-ethanolamine + 1,2-Diacyl-sn-glycerol <=> CMP + Phosphatidylethanolamine (R02057, EC 2.7.8.1). Catalysed by ethanolaminephosphotransferase: PFLUO_LOCUS2073 (300787646), PFLUO_LOCUS688 (300792984).
* ADP <=> ATP. ATP + NDP <=> ADP + Nucleoside triphosphate (R00331, EC 2.7.4.6). Catalysed by nucleoside-diphosphate kinase: PFLUO_LOCUS5562 (300791521).
* L-Ornithine <=> L-Glutamate 5-semialdehyde. L-Ornithine + 2-Oxoglutarate <=> L-Glutamate 5-semialdehyde + L-Glutamate (R00667, EC 2.6.1.13). Catalysed by ornithine--oxo-acid transaminase: car2 (300794055).
* L-Glutamate 5-semialdehyde <=> L-Glutamyl 5-phosphate. L-Glutamate 5-semialdehyde + Orthophosphate + NADP+ <=> L-Glutamyl 5-phosphate + NADPH + H+ (R03313, EC 1.2.1.41). Catalysed by glutamate-5-semialdehyde dehydrogenase: PFLUO_LOCUS9193 (300795555).
* N-Acetyl-L-glutamate 5-semialdehyde <=> N-Acetyl-L-glutamate 5-phosphate. N-Acetyl-L-glutamate 5-semialdehyde + Orthophosphate + NADP+ <=> N-Acetyl-L-glutamate 5-phosphate + NADPH + H+ (R03443, EC 1.2.1.38). Catalysed by N-acetyl-gamma-glutamyl-phosphate reductase / acetylglutamate kinase: argEF.
* L-Ornithine <=> Putrescine. L-Ornithine <=> Putrescine + CO2 (R00670, EC 4.1.1.17). Catalysed by ornithine decarboxylase: PFLUO_LOCUS8023 (300794256).
* N-Methylputrescine <=> 1-Methylpyrrolinium. N-Methylputrescine + Oxygen + H+ <=> 1-Methylpyrrolinium + Hydrogen peroxide + Ammonia (R04027, EC 1.4.3.21). Catalysed by primary-amine oxidase: PFLUO_LOCUS2206, PFLUO_LOCUS2647, PFLUO_LOCUS2713, PFLUO_LOCUS5449, PFLUO_LOCUS5783, PFLUO_LOCUS6157, PFLUO_LOCUS7069, PFLUO_LOCUS8244, PFLUO_LOCUS9562.
